pig_core (SizheQiu/PigGEM2025): Cofactor and Prosthetic Group Biosynthesis
Organism: an organism or community that the file does not name
5 reactions and 18 genes.
The model file names no subsystems; reactions are grouped by the subsystem or pathway that their identifiers have in BiGG, VMH, KEGG or MetaCyc, so a group may be only a fragment of its pathway.

reaction | equation | compartment | EC | gene rule | PMID
DHFR: Dihydrofolate reductase | 7,8-Dihydrofolate + H+ + NADPH <-> NADP+ + 5,6,7,8-Tetrahydrofolate | cytosol | 1.5.1.3 | XP_020935294.1 or NP_001230993.1 or XP_020935286.1 or XP_020935282.1 | -
NADK: NAD kinase | ATP + NAD+ -> ADP + H+ + NADP+ | cytosol | 2.7.1.23 | XP_020953143.1 or XP_020953139.1 or XP_020953148.1 or XP_020953142.1 or XP_020953141.1 or XP_020953147.1 or XP_020953146.1 or XP_020953144.1 or XP_020953145.1 or XP_020953140.1 | -
NNDPR: Nicotinate-nucleotide diphosphorylase (carboxylating) | 2 H+ + 5-Phospho-alpha-D-ribose 1-diphosphate + Quinolinate -> CO2 + Nicotinate D-ribonucleotide + Diphosphate | cytosol | 2.4.2.19 | XP_003354604.1 | -
SFGTHi: S-Formylglutathione hydralase | S-Formylglutathione + H2O <-> Formate + Reduced glutathione + H+ | cytosol | 3.1.2.12 | XP_005668471.1 or NP_999225.1 | -
GTHOr: Glutathione oxidoreductase | Oxidized glutathione + H+ + NADPH -> 2 Reduced glutathione + NADP+ | cytosol | 1.8.1.7 | XP_003483683.2 | -